Histidine metabolism - Sphingomonas sp. R1
KEGG pathway sprr00340
Organism: Sphingomonas sp. R1 (Prokaryotes > Bacteria > Alphaproteobacteria > Sphingomonas)
The steps and any description are KEGG's general ones. This genome's genes are matched to them by orthology.
Only part of this genome's gene assignments is listed here.
Class: Metabolism > Amino acid metabolism

Histidine biosynthesis, PRPP => histidine (module M00026, complete in this genome)
Step 1: 5-Phospho-alpha-D-ribose 1-diphosphate <=> 1-(5-Phospho-D-ribosyl)-ATP. 1-(5-Phospho-D-ribosyl)-ATP + Diphosphate <=> ATP + 5-Phospho-alpha-D-ribose 1-diphosphate (R01071, EC 2.4.2.17). Catalysed by ATP phosphoribosyltransferase: hisG (OIM94_16225).
Step 2: 1-(5-Phospho-D-ribosyl)-ATP => Phosphoribosyl-AMP. Reaction R04035.
Step 3: Phosphoribosyl-AMP => 5-(5-Phospho-D-ribosylaminoformimino)-1-(5-phosphoribosyl)-imidazole-4-carboxamide. Phosphoribosyl-AMP + H2O <=> 5-(5-Phospho-D-ribosylaminoformimino)-1-(5-phosphoribosyl)-imidazole-4-carboxamide (R04037, EC 3.5.4.19). Catalysed by phosphoribosyl-AMP cyclohydrolase: hisI (OIM94_04050).
Step 4: 5-(5-Phospho-D-ribosylaminoformimino)-1-(5-phosphoribosyl)-imidazole-4-carboxamide => N-(5'-Phospho-D-1'-ribulosylformimino)-5-amino-1-(5''-phospho-D-ribosyl)-4-imidazolecarboxamide. Reaction R04640.
Step 5: N-(5'-Phospho-D-1'-ribulosylformimino)-5-amino-1-(5''-phospho-D-ribosyl)-4-imidazolecarboxamide => D-erythro-1-(Imidazol-4-yl)glycerol 3-phosphate. N-(5'-Phospho-D-1'-ribulosylformimino)-5-amino-1-(5''-phospho-D-ribosyl)-4-imidazolecarboxamide + L-Glutamine <=> D-erythro-1-(Imidazol-4-yl)glycerol 3-phosphate + 1-(5'-Phosphoribosyl)-5-amino-4-imidazolecarboxamide + L-Glutamate (R04558, EC 4.3.2.10). Catalysed by imidazole glycerol-phosphate synthase subunit HisF: hisF (OIM94_09270); imidazole glycerol-phosphate synthase subunit HisH: hisH (OIM94_09260).
Step 6: D-erythro-1-(Imidazol-4-yl)glycerol 3-phosphate => 3-(Imidazol-4-yl)-2-oxopropyl phosphate. Reaction R03457.
Step 7: 3-(Imidazol-4-yl)-2-oxopropyl phosphate <=> L-Histidinol phosphate. Reaction R03243.
Step 8: L-Histidinol phosphate => L-Histidinol. L-Histidinol phosphate + H2O <=> L-Histidinol + Orthophosphate (R03013, EC 3.1.3.15). Catalysed by histidinol-phosphatase: hisN (OIM94_13590).
Step 9: L-Histidinol => L-Histidinal. L-Histidinol + NAD+ <=> L-Histidinal + NADH + H+ (R03012, EC 1.1.1.23). Catalysed by histidinol dehydrogenase: hisD (OIM94_16220).
Step 10: L-Histidinal => L-Histidine. L-Histidinal + H2O + NAD+ <=> L-Histidine + NADH + H+ (R01163, EC 1.1.1.23). Catalysed by histidinol dehydrogenase: hisD.

Further reactions
L-Histidine => Hercynine. L-Histidine + 3 S-Adenosyl-L-methionine + H+ <=> Hercynine + 3 S-Adenosyl-L-homocysteine (R01169, EC 2.1.1.44). Catalysed by L-histidine Nalpha-methyltransferase: egtD (OIM94_10330).

Modules complete in this genome
Histidine biosynthesis, PRPP => histidine (M00026)
